One subsystem of AGORA2 Streptococcus vestibularis F0396, a genome-scale metabolic model of Streptococcus vestibularis F0396, version 2.01: 18 reactions and 20 genes.

1. acetylglutamate kinase, EC 2.7.2.8
   N-acetyl-L-glutamate(2-) + ATP => N-acetyl-L-gamma-glutamyl phosphate(3-) + ADP  (cytosol)
   Genes: 904306.3.1921_19_1.peg
   MetaNetX MNXR382

2. N-acetylornithine carbamoyltransferase, EC 2.1.3.9
   N(2)-acetyl-L-ornithine + Carbamoyl phosphate => N-Acetyl-L-citrulline + phosphate  (cytosol)
   Genes: 904306.3.peg.1438
   MetaNetX MNXR8742

3. acetylornithine transaminase, EC 2.6.1.11
   N(2)-acetyl-L-ornithine + 2-Oxoglutarate <=> 2-acetamido-5-oxopentanoate + L-glutamate  (cytosol)
   Genes: 904306.3.1920_7.peg
   MetaNetX MNXR30610

4. glutamate 5-kinase, EC 2.7.2.11
   ATP + L-glutamate => ADP + L-Glutamate 5-phosphate  (cytosol)
   Genes: 904306.3.774.peg
   MetaNetX MNXR32778

5. Glutamate-5-semialdehyde dehydrogenase, reversible, EC 1.2.1.41
   L-Glutamate 5-phosphate + H+ + NADPH <=> L-Glutamate 5-semialdehyde + NADP+ + phosphate  (cytosol)
   Genes: 904306.3.775.peg
   MetaNetX MNXR2454

6. amidase, EC 3.5.1.4
   4-Guanidinobutanamide + H2O => 4-Guanidinobutanoate + Ammonium  (cytosol)
   Genes: g.3655.peg.1419
   MetaNetX MNXR81677

7. amidase, EC 3.5.1.4
   H2O + 2-Phenylacetamide => Ammonium + phenylacetate  (cytosol)
   Genes: g.3655.peg.1419
   MetaNetX MNXR81678

8. amidase, EC 3.5.1.4
   Acetamide + H2O => Acetate + Ammonium  (cytosol)
   Genes: g.3655.peg.1419
   MetaNetX MNXR81680

9. amidase, EC 3.5.1.4
   Acrylamide + H2O => acrylate + Ammonium  (cytosol)
   Genes: g.3655.peg.1419
   MetaNetX MNXR81681

10. L-Erythro-4-Hydroxyglutamate:2-Oxoglutarate Aminotransferase, EC 2.6.1.1
   2-Oxoglutarate + erythro-4-hydroxy-L-glutamate(1-) => 4-hydroxy-2-oxoglutarate(2-) + L-glutamate  (cytosol)
   Genes: g.3655.peg.188 or g.3655.peg.234 or g.3655.peg.754
   MetaNetX MNXR33771

11. gamma-glutamyl-gamma aminobutyric acid dehydrogenase, EC 1.2.1.-
   gamma-glutamyl-gamma-butyraldehyde + H2O + NADP+ <=> gamma-glutamyl-gamma aminobutyric acid + 2 H+ + NADPH  (cytosol)
   Genes: g.3655.peg.159
   MetaNetX MNXR2598

12. Gamma-glutamyl-gamma aminobutyric acid dehydrogenase, NAD, EC 1.2.1.-
   gamma-glutamyl-gamma-butyraldehyde + H2O + NAD+ <=> gamma-glutamyl-gamma aminobutyric acid + 2 H+ + NADH  (cytosol)
   Genes: g.3655.peg.159
   MetaNetX MNXR85589

13. methylthioadenosine nucleosidase, EC 3.2.2.16
   5-Methylthioadenosine + H2O => 5-Methylthio-D-ribose + Adenine  (cytosol)
   Genes: g.3655.peg.966 and g.3655.peg.966
   MetaNetX MNXR3638

14. L-ProlineNADP+ 5-oxidoreductase, EC 1.5.1.2
   NADP+ + L-proline <=> 1-Pyrroline-5-carboxylate + 2 H+ + NADPH  (cytosol)
   Genes: 904306.3.peg.117
   MetaNetX MNXR7299

15. L-ProlineNAD+ 5-Oxidoreductase, EC 1.5.1.2, 1.5.99.8
   NAD+ + L-proline => 1-Pyrroline-5-carboxylate + 2 H+ + NADH  (cytosol)
   Genes: g.3655.peg.858
   Rhea 14108; KEGG R01248; MetaNetX MNXR102303

16. N-succinyl-L-citrulline desuccinylase (spontaneous)
   H2O + N-succinyl-L-citrulline => L-citrulline + H+ + Succinate  (cytosol)

17. putative succinylornthine synthesis (hypothetical reaction)
   Ornithine + Succinate => H2O + N2-Succinyl-L-ornithine  (cytosol)

18. urease, EC 3.5.1.5
   H2O + 2 H+ + Urea => CO2 + 2 Ammonium  (cytosol)
   Genes: (g.3655.peg.1303 and g.3655.peg.1129 and g.3655.peg.1439) or (g.3655.peg.1142 and g.3655.peg.1021 and g.3655.peg.1950 and g.3655.peg.1400)
   MetaNetX MNXR84402

Subsystem: Arginine and proline metabolism